Cardiolipin Biosynthesis CL(22:6(4Z,7Z,10Z,13Z,16Z,19Z)/16:0/22:6(4Z,7Z,10Z,13Z,16Z,19Z)/22:6(4Z,7Z,10Z,13Z,16Z,19Z)) (SMP0072584, PW073600)

Organism: Mus musculus
Category: Metabolic

Reactions:
1. NADH + Dihydroxyacetone phosphate + Hydrogen Ion => NAD + Glycerol 3-phosphate; catalyst: Glycerol-3-phosphate dehydrogenase [NAD(+)], cytoplasmic (Gpd1)
2. Docosahexaenoyl-CoA + Glycerol 3-phosphate => Coenzyme A + LPA(22:6(4Z,7Z,10Z,13Z,16Z,19Z)/0:0); catalyst: Glycerol-3-phosphate acyltransferase 1, mitochondrial (Gpam)
3. Palmityl-CoA + LPA(22:6(4Z,7Z,10Z,13Z,16Z,19Z)/0:0) => Coenzyme A + PA(22:6(4Z,7Z,10Z,13Z,16Z,19Z)/16:0); catalyst: 1-acyl-sn-glycerol-3-phosphate acyltransferase epsilon (Agpat5)
4. Transport: PA(22:6(4Z,7Z,10Z,13Z,16Z,19Z)/16:0) [Mitochondrial Outer Membrane] => PA(22:6(4Z,7Z,10Z,13Z,16Z,19Z)/16:0) [Mitochondrial Inner Membrane]
5. Cytidine triphosphate + PA(22:6(4Z,7Z,10Z,13Z,16Z,19Z)/16:0) => Pyrophosphate + CDP-DG(22:6(4Z,7Z,10Z,13Z,16Z,19Z)/16:0); catalyst: Phosphatidate cytidylyltransferase 2 (Cds2); EC 2.7.7.41
6. CDP-DG(22:6(4Z,7Z,10Z,13Z,16Z,19Z)/16:0) + Glycerol 3-phosphate => Cytidine monophosphate + PGP(22:6(4Z,7Z,10Z,13Z,16Z,19Z)/16:0); catalyst: CDP-diacylglycerol--glycerol-3-phosphate 3-phosphatidyltransferase, mitochondrial (Pgs1); EC 2.7.8.5
7. Water + PGP(22:6(4Z,7Z,10Z,13Z,16Z,19Z)/16:0) => Phosphate + PG(22:6(4Z,7Z,10Z,13Z,16Z,19Z)/16:0); catalyst: Phosphatidylglycerophosphatase and protein-tyrosine phosphatase 1 (Ptpmt1)
8. PG(22:6(4Z,7Z,10Z,13Z,16Z,19Z)/16:0) + CDP-DG(22:6(4Z,7Z,10Z,13Z,16Z,19Z)/22:6(4Z,7Z,10Z,13Z,16Z,19Z)) => Cytidine monophosphate + CL(22:6(4Z,7Z,10Z,13Z,16Z,19Z)/16:0/22:6(4Z,7Z,10Z,13Z,16Z,19Z)/22:6(4Z,7Z,10Z,13Z,16Z,19Z)); catalyst: Cardiolipin synthase (CMP-forming) (Crls1)

Linked pathways:
Glycolysis via Dihydroxyacetone phosphate

Proteins:
Glycerol-3-phosphate acyltransferase 1, mitochondrial (Gpam, Q61586); Phosphatidylglycerophosphatase and protein-tyrosine phosphatase 1 (Ptpmt1, Q66GT5); CDP-diacylglycerol--glycerol-3-phosphate 3-phosphatidyltransferase, mitochondrial (Pgs1, Q8BHF7); Phosphatidate cytidylyltransferase 2 (Cds2, Q99L43); 1-acyl-sn-glycerol-3-phosphate acyltransferase epsilon (Agpat5, Q9D1E8); Cardiolipin synthase (CMP-forming) (Crls1, Q80ZM8); Glycerol-3-phosphate dehydrogenase [NAD(+)], cytoplasmic (Gpd1, P13707)

Metabolites:
CDP-DG(22:6(4Z,7Z,10Z,13Z,16Z,19Z)/16:0); CDP-DG(22:6(4Z,7Z,10Z,13Z,16Z,19Z)/22:6(4Z,7Z,10Z,13Z,16Z,19Z)); CL(22:6(4Z,7Z,10Z,13Z,16Z,19Z)/16:0/22:6(4Z,7Z,10Z,13Z,16Z,19Z)/22:6(4Z,7Z,10Z,13Z,16Z,19Z)); Coenzyme A; Cytidine monophosphate; Cytidine triphosphate; Dihydroxyacetone phosphate; Docosahexaenoyl-CoA; Glycerol 3-phosphate; Hydrogen Ion; LPA(22:6(4Z,7Z,10Z,13Z,16Z,19Z)/0:0); NAD; NADH; PA(22:6(4Z,7Z,10Z,13Z,16Z,19Z)/16:0); PG(22:6(4Z,7Z,10Z,13Z,16Z,19Z)/16:0); PGP(22:6(4Z,7Z,10Z,13Z,16Z,19Z)/16:0); Palmityl-CoA; Phosphate; Pyrophosphate; Water

Description:
Cardiolipin (CL) is an important component of the inner mitochondrial membrane where it constitutes about 20% of the total lipid composition. It is essential for the optimal function of numerous enzymes that are involved in mitochondrial energy metabolism (Wikipedia). Cardiolipin biosynthesis occurs mainly in the mitochondria, but there also exists an alternative synthesis route for CDP-diacylglycerol that takes place in the endoplasmic reticulum. This second route may supplement this pathway. All membrane-localized enzymes are coloured dark green in the image. First, dihydroxyacetone phosphate (or glycerone phosphate) from glycolysis is used by the cytosolic enzyme glycerol-3-phosphate dehydrogenase [NAD(+)] to synthesize sn-glycerol 3-phosphate. Second, the mitochondrial outer membrane enzyme glycerol-3-phosphate acyltransferase esterifies an acyl-group to the sn-1 position of sn-glycerol 3-phosphate to form 1-acyl-sn-glycerol 3-phosphate (lysophosphatidic acid or LPA). Third, the enzyme 1-acyl-sn-glycerol-3-phosphate acyltransferase converts LPA into phosphatidic acid (PA or 1,2-diacyl-sn-glycerol 3-phosphate) by esterifying an acyl-group to the sn-2 position of the glycerol backbone. PA is then transferred to the inner mitochondrial membrane to continue cardiolipin synthesis. Fourth, magnesium-dependent phosphatidate cytidylyltransferase catalyzes the conversion of PA into CDP-diacylglycerol. Fifth, CDP-diacylglycerol--glycerol-3-phosphate 3-phosphatidyltransferase synthesizes phosphatidylglycerophosphate (PGP). Sixth, phosphatidylglycerophosphatase and protein-tyrosine phosphatase dephosphorylates PGP to form phosphatidylglycerol (PG). Last, cardiolipin synthase catalyzes the synthesis of cardiolipin by transferring a phosphatidyl group from a second CDP-diacylglycerol to PG. It requires a divalent metal cation cofactor.